One subsystem of Pseudomonas_E_iridis_S37_bc32__testmultiplegenomes_RAST_fbamodel_SEED_model (TheMEMOLab/SalmonMicrobialGenomeAtlas_SMGA), a genome-scale metabolic model of an organism or community that the file does not name: 25 reactions and 33 genes.
The model file names no subsystems; reactions are grouped by the subsystem or pathway that their identifiers have in BiGG, VMH, KEGG or MetaCyc, so a group may be only a fragment of its pathway.

- Acetyl-CoA + L-Serine → CoA + O-Acetyl-L-serine in the cytosol_0. acetyl CoA L serine O acetyltransferase (EC 2.3.1.30), encoded by Pseudomonas_E_iridis_S37_bc32__testmultiplegenomes.RAST.CDS.319 or Pseudomonas_E_iridis_S37_bc32__testmultiplegenomes.RAST.CDS.4702.
- H2S + O-Acetyl-L-serine → Acetate + L-Cysteine in the cytosol_0. O3 acetyl L serine hydrogen sulfide 2 amino 2 carboxyethyltransferase (EC 2.5.1.47, 2.5.1.65), encoded by Pseudomonas_E_iridis_S37_bc32__testmultiplegenomes.RAST.CDS.749 or Pseudomonas_E_iridis_S37_bc32__testmultiplegenomes.RAST.CDS.3516.
- H2S2O3 + O-Acetyl-L-serine ⇌ Acetate + H+ + S-sulfocysteine in the cytosol_0. O3-Acetyl-L-serine acetate-lyase (adding hydrogen sulfide) (EC 2.5.1.47, 2.5.1.48), encoded by Pseudomonas_E_iridis_S37_bc32__testmultiplegenomes.RAST.CDS.749.
- H2O + L-Cysteine → NH3 + Pyruvate + H+ + H2S in the cytosol_0. L Cysteine hydrogen sulfide lyase deaminating pyruvate forming (EC 4.1.99.1, 4.4.1.1, 4.4.1.28), encoded by Pseudomonas_E_iridis_S37_bc32__testmultiplegenomes.RAST.CDS.1648 or Pseudomonas_E_iridis_S37_bc32__testmultiplegenomes.RAST.CDS.1647.
- H2O + D-Cysteine ⇌ NH3 + Pyruvate + H+ + H2S in the cytosol_0. D cysteine sulfide lyase deaminating pyruvate forming (EC 4.4.1.15), encoded by Pseudomonas_E_iridis_S37_bc32__testmultiplegenomes.RAST.CDS.4703.
- H2S + O-Succinyl-L-homoserine → Succinate + Homocysteine in the cytosol_0. O4 succinyl L homoserine hydrogen sulfide S 3 amino 3 carboxypropyltransferase (EC 2.5.1.-, 2.5.1.48), encoded by Pseudomonas_E_iridis_S37_bc32__testmultiplegenomes.RAST.CDS.2966.
- L-Cysteine + O-Succinyl-L-homoserine ⇌ Succinate + H+ + (2R)-2-azaniumyl-4-{[(2R)-2-azaniumyl-2-carboxylatoethyl]sulfanyl}butanoate in the cytosol_0. O Succinyl L homoserine succinate lyase adding cysteine (EC 2.5.1.48, 4.2.99.9), encoded by Pseudomonas_E_iridis_S37_bc32__testmultiplegenomes.RAST.CDS.2966.
- Homocysteine + 5-Methyltetrahydropteroyltri-L-glutamate ⇌ L-Methionine + Tetrahydropteroyltri-L-glutamate in the cytosol_0. 5 Methyltetrahydropteroyltri L glutamate L homocysteine S methyltransferase (EC 2.1.1.14), encoded by Pseudomonas_E_iridis_S37_bc32__testmultiplegenomes.RAST.CDS.398.
- H2O + ATP + L-Methionine → Phosphate + PPi + S-Adenosyl-L-methionine + H+ in the cytosol_0. ATP L methionine S adenosyltransferase (EC 2.5.1.6), encoded by Pseudomonas_E_iridis_S37_bc32__testmultiplegenomes.RAST.CDS.5457.
- S-Adenosyl-L-methionine + H+ → CO2 + S-Adenosylmethioninamine in the cytosol_0. S adenosyl L methionine carboxy lyase 5 deoxy 5 adenosyl3 aminopropylmethylsulfonium forming (EC 4.1.1.50), encoded by Pseudomonas_E_iridis_S37_bc32__testmultiplegenomes.RAST.CDS.5615.
- Putrescine + S-Adenosylmethioninamine → H+ + 5-Methylthioadenosine + Spermidine in the cytosol_0. S-Adenosylmethioninamine:putrescine 3-aminopropyltransferase (EC 2.5.1.16), encoded by Pseudomonas_E_iridis_S37_bc32__testmultiplegenomes.RAST.CDS.3176 or Pseudomonas_E_iridis_S37_bc32__testmultiplegenomes.RAST.CDS.983.
- H2O + L-Methionine + trdox ⇌ L-Methionine S-oxide + trdrd in the cytosol_0. L-methionine:oxidized-thioredoxin S-oxidoreductase (EC 1.8.4.13, 1.8.4.14), encoded by (Pseudomonas_E_iridis_S37_bc32__testmultiplegenomes.RAST.CDS.2437 or Pseudomonas_E_iridis_S37_bc32__testmultiplegenomes.RAST.CDS.4474) or Pseudomonas_E_iridis_S37_bc32__testmultiplegenomes.RAST.CDS.996.
- H2S2O3 + O-Acetyl-L-homoserine + trdrd → Acetate + H+ + Sulfite + Homocysteine + trdox in the cytosol_0. O acetyl L homoserine acetate lyase L homocysteine forming, encoded by Pseudomonas_E_iridis_S37_bc32__testmultiplegenomes.RAST.CDS.2966.
- Homocysteine + 5-Methyltetrahydrofolate ⇌ L-Methionine + Tetrahydrofolate in the cytosol_0. 5-Methyltetrahydrofolate:L-homocysteine S-methyltransferase (EC 2.1.1.13), encoded by Pseudomonas_E_iridis_S37_bc32__testmultiplegenomes.RAST.CDS.1788.
- L-Glutamate + 4-methylthio 2-oxobutyrate ⇌ 2-Oxoglutarate + L-Methionine in the cytosol_0. 2-keto-4-methylthiobutyrate transamination (EC 2.6.1.5, 2.6.1.57), encoded by Pseudomonas_E_iridis_S37_bc32__testmultiplegenomes.RAST.CDS.338.
- 2-Oxoglutarate + L-Cysteine ⇌ L-Glutamate + Mercaptopyruvate in the cytosol_0. L-Cysteine:2-oxoglutarate aminotransferase (EC 2.6.1.1, 2.6.1.3), encoded by Pseudomonas_E_iridis_S37_bc32__testmultiplegenomes.RAST.CDS.4983 or Pseudomonas_E_iridis_S37_bc32__testmultiplegenomes.RAST.CDS.4984 or Pseudomonas_E_iridis_S37_bc32__testmultiplegenomes.RAST.CDS.1713 or Pseudomonas_E_iridis_S37_bc32__testmultiplegenomes.RAST.CDS.1447 or Pseudomonas_E_iridis_S37_bc32__testmultiplegenomes.RAST.CDS.1879 or Pseudomonas_E_iridis_S37_bc32__testmultiplegenomes.RAST.CDS.3426 or Pseudomonas_E_iridis_S37_bc32__testmultiplegenomes.RAST.CDS.3118 or Pseudomonas_E_iridis_S37_bc32__testmultiplegenomes.RAST.CDS.5054.
- H2O + S-Adenosyl-homocysteine ⇌ Homocysteine + Adenosine in the cytosol_0. S-Adenosyl-L-homocysteine hydrolase (EC 3.3.1.1), encoded by Pseudomonas_E_iridis_S37_bc32__testmultiplegenomes.RAST.CDS.5441.
- H2S + O-Acetyl-L-homoserine → Acetate + Homocysteine in the cytosol_0. O acetyl L homoserine hydrogen sulfide S 3 amino 3 carboxypropyltransferase (EC 2.5.1.49, 4.2.99.10), encoded by Pseudomonas_E_iridis_S37_bc32__testmultiplegenomes.RAST.CDS.2966.
- methylthioribose-1-phosphate ⇌ methylthioribulose-1-phosphate in the cytosol_0. 5-Methylthio-5-deoxy-D-ribose-1-phosphate ketol-isomerase (EC 5.3.1.23), encoded by Pseudomonas_E_iridis_S37_bc32__testmultiplegenomes.RAST.CDS.902.
- methylthioribulose-1-phosphate → H2O + 2,3-diketo5-methylthio-1-phosphopentane in the cytosol_0. S-Methyl-5-thio-D-ribulose-1-phosphate hydro-lyase (EC 4.2.1.109), encoded by Pseudomonas_E_iridis_S37_bc32__testmultiplegenomes.RAST.CDS.3185.
- H2O + 2,3-diketo5-methylthio-1-phosphopentane → Phosphate + 1,2-dihydroxy-3-keto-5-methylthiopentene in the cytosol_0. 5 methylthio 2 3 dioxopentyl phosphate phosphohydrolase isomerizing (EC 3.1.3.77), encoded by Pseudomonas_E_iridis_S37_bc32__testmultiplegenomes.RAST.CDS.3182.
- O2 + 1,2-dihydroxy-3-keto-5-methylthiopentene → Formate + 2 H+ + 4-methylthio 2-oxobutyrate in the cytosol_0. 1 2 dihydroxy 5 methylthiopent 1 en 3 one oxygen oxidoreductase formate forming (EC 1.13.11.54), encoded by Pseudomonas_E_iridis_S37_bc32__testmultiplegenomes.RAST.CDS.3183 or Pseudomonas_E_iridis_S37_bc32__testmultiplegenomes.RAST.CDS.3184.
- 2,3-diketo5-methylthio-1-phosphopentane ⇌ 2-Hydroxy-3-keto-5-methylthiopentenyl-1-phosphate in the cytosol_0. 2 3 diketo 5 methylthiopentyl 1 phosphate keto enol isomerase (EC 3.1.3.77, 5.3.2.5), encoded by Pseudomonas_E_iridis_S37_bc32__testmultiplegenomes.RAST.CDS.3182.
- H2O + 2-Hydroxy-3-keto-5-methylthiopentenyl-1-phosphate → Phosphate + 1,2-dihydroxy-3-keto-5-methylthiopentene in the cytosol_0. 2 hydroxy 5 methylthio 3 oxopent 1 enyl phosphate phosphohydrolase (EC 3.1.3.77, 3.1.3.87), encoded by Pseudomonas_E_iridis_S37_bc32__testmultiplegenomes.RAST.CDS.3182.
- Acetyl-CoA + L-Homoserine → CoA + O-Acetyl-L-homoserine in the cytosol_0. Acetyl-CoA:L-homoserine O-acetyltransferase (EC 2.3.1.31), encoded by Pseudomonas_E_iridis_S37_bc32__testmultiplegenomes.RAST.CDS.5398.

Subsystem: Cysteine and methionine metabolism